Pathway: Flagellar assembly - Legionella pneumophila 2300/99 Alcoy (serogroup 1)
KEGG pathway lpa02040
Organism: Legionella pneumophila 2300/99 Alcoy (serogroup 1) (Prokaryotes > Bacteria > other Gammaproteobacteria > Legionella)
Genes are placed on KEGG's reference pathway by orthology. The organism may not use every step.
Class: Cellular Processes > Cell motility

Genes:
  fliE (lpa_02550): flagellar hook-basal body complex protein FliE [K02408]
  lpa_02549: flagellar M-ring protein FliF [K02409]
  lpa_02547: flagellar motor switch protein FliG [K02410]
  fliH (lpa_02546): flagellar assembly protein FliH [K02411]
  fliI (lpa_02545): flagellum-specific ATP synthase [K02412; EC 7.4.2.8]
  fliJ (lpa_02544): flagellar FliJ protein [K02413]
  lpa_02438: flagellar hook-length control protein FliK [K02414]
  lpa_02591: flagellar motor switch protein FliM [K02416]
  lpa_02590: flagellar motor switch protein FliN/FliY [K02417]
  lpa_02589: flagellar protein FliO/FliZ [K02418]
  fliP (lpa_02587): flagellar biosynthetic protein FliP [K02419]
  fliQ (lpa_02586): flagellar biosynthetic protein FliQ [K02420]
  fliR (lpa_02584): flagellar biosynthetic protein FliR [K02421]
  lpa_02580: flagellar biosynthesis protein FlhA [K02400]
  flhB (lpa_02582): flagellar biosynthetic protein FlhB [K02401]
  flgA (lpa_01373): flagella basal body P-ring formation protein FlgA [K02386]
  lpa_01885: flagellar basal-body rod protein FlgB [K02387]
  lpa_01886: flagellar basal-body rod protein FlgC [K02388]
  flgD (lpa_01887): flagellar basal-body rod modification protein FlgD [K02389]
  lpa_01889: flagellar hook protein FlgE [K02390]
  lpa_01890: flagellar basal-body rod protein FlgF [K02391]
  flgG (lpa_01892): flagellar basal-body rod protein FlgG [K02392]
  flgH (lpa_01893): flagellar L-ring protein precursor FlgH [K02393]
  flgI (lpa_01895): flagellar P-ring protein precursor FlgI [K02394]
  lpa_01896: muramidase, peptidoglycan hydrolase FlgJ [K02395]
  flgK (lpa_01897): flagellar hook-associated protein 1 FlgK [K02396]
  lpa_01898: flagellar hook-associated protein 3 FlgL [K02397]
  lpa_04343: Hypothetical protein [K21218]
  lpa_01980: flagellin [K02406]
  lpa_01977: flagellar hook-associated protein 2 [K02407]
  fliS (lpa_01975): flagellar protein FliS [K02422]
  motA (lpa_03324): chemotaxis protein MotA [K02556]
  motA (lpa_02575): chemotaxis protein MotA [K02556]
  lpa_03325: chemotaxis protein MotB [K02557]
  motB (lpa_02574): flagellar motor protein [K02557]
  flgM (lpa_01372): negative regulator of flagellin synthesis FlgM [K02398]
  lpa_01371: flagella synthesis protein FlgN [K02399]
  rpoD (lpa_03378): RNA polymerase primary sigma factor [K03086]
  lpa_01290: sigma54 specific transcriptional regulator, flagellar regulatory protein A [K10941]
  rpoN (lpa_00732): RNA polymerase sigma-54 factor [K03092]
  lpa_02551: hypothetical protein [K10943]
  fliA (lpa_02577): RNA polymerase sigma factor for flagellar operon FliA [K02405]
